blankName (saracardoso/Metabolic_Models): Retinol metabolism
Organism: Homo sapiens
63 reactions and 99 genes.

1. MAR06632, EC 1.1.1.300
   NADP+ + retinol -> H+ + NADPH + retinal  (endoplasmic reticulum)
   Genes: RDH11 or DHRS9 or RDH8 or RDH10 or RDH12 or DHRS3
   KEGG R08379; MetaNetX MNXR103440 Closed in the default model.

2. MAR06647, EC 1.2.1.36
   H2O + NAD+ + retinal -> 2 H+ + NADH + retinoate  (endoplasmic reticulum)
   Genes: ALDH1A2 or ALDH1A1
   Rhea 16178, 16177; KEGG R02123; MetaNetX MNXR103412

3. MAR06658, EC 1.14.14.1
   H+ + NADPH + O2 + retinoate -> 18-hydroxy-all-trans-retinoate + H2O + NADP+  (endoplasmic reticulum)
   Genes: CYP3A43 or CYP2D6 or CYP3A5 or CYP2C18 or CYP2E1 or CYP2J2 or CYP19A1 or CYP1B1 or CYP2C9 or CYP2C8 or CYP1A1 or CYP1A2 or CYP4B1 or CYP2U1 or CYP3A4 or CYP3A7 or CYP2C19 or CYP2S1 or CYP4F11 or CYP4Z1 or CYP4F12 or CYP4X1 or CYP4F8 or CYP2B6 or CYP2F1 or CYP2A13 or CYP2A7 or CYP2A6
   Evidence: PMID 12091498, 10823918
   KEGG R08390; MetaNetX MNXR103585

4. MAR06701, EC 1.14.-.-
   H+ + NADPH + O2 + retinoate -> 4-hydroxy-all-trans-retinoate + H2O + NADP+  (endoplasmic reticulum)
   Genes: CYP26A1
   KEGG R08392

5. MAR06703, EC 1.14.-.-
   4-hydroxy-all-trans-retinoate + H+ + NADPH + O2 -> 4-oxo-all-trans-retinoate + 2 H2O + NADP+  (endoplasmic reticulum)
   Genes: CYP26B1

6. MAR08713, EC 2.4.1.17
   retinoate + UDP-glucuronate -> retinoyl-glucuronide + UDP  (endoplasmic reticulum)
   Genes: UGT1A1 or UGT1A8 or UGT1A10
   KEGG R02902; MetaNetX MNXR105100

7. MAR06649, EC 1.14.14.1
   H+ + NADPH + O2 + retinal -> 4-OH-retinal + H2O + NADP+  (endoplasmic reticulum)
   Genes: CYP1A2
   Evidence: PMID 9647871
   MetaNetX MNXR103570

8. MAR06650
   retinal -> 9-cis-retinal  (endoplasmic reticulum)
   Genes: RBP2 or RBP1
   Evidence: PMID 9647871
   MetaNetX MNXR103423

9. MAR06652, EC 1.2.1.36
   9-cis-retinal + H2O + NAD+ <-> 9-cis-retinoate + 2 H+ + NADH  (endoplasmic reticulum)
   Genes: ALDH1A2 or ALDH1A1
   Evidence: PMID 11007799, 11279029, 10559215
   Rhea 42087, 42084; MetaNetX MNXR103565

10. MAR06660
   9-cis-retinoate -> retinoate  (endoplasmic reticulum)
   Evidence: PMID 9647871
   MetaNetX MNXR103714 Closed in the default model.

11. MAR06665, EC 1.14.-.-
   9-cis-retinoate + NADPH + O2 -> 4-oxo-9-cis-retinoate + H+ + H2O + NADP+  (endoplasmic reticulum)
   Genes: CYP26B1
   Evidence: PMID 12091498, 10823918
   MetaNetX MNXR103583

12. MAR06669, EC 2.4.1.17
   4-oxo-9-cis-retinoate + UDP-glucuronate -> 4-oxo-9-cis-retinoyl-beta-glucuronide + UDP  (endoplasmic reticulum)
   Genes: UGT2B10 or UGT2A3 or UGT2B28 or UGT3A1 or UGT2B4 or UGT1A6 or UGT3A2 or UGT2B7 or UGT2A1 or UGT2B15 or UGT2B17 or UGT2B11 or UGT1A5 or UGT1A9 or UGT1A1 or UGT1A8 or UGT1A10 or UGT1A3 or UGT1A7 or UGT1A4
   Evidence: PMID 8295481
   MetaNetX MNXR103628

13. MAR06654, EC 1.14.14.1
   9-cis-retinal + H+ + NADPH + O2 -> 4-OH-9-cis-retinal + H2O + NADP+  (endoplasmic reticulum)
   Genes: CYP1A2
   Evidence: PMID 9647871
   MetaNetX MNXR103568

14. MAR06656, EC 1.14.14.1
   4-OH-9-cis-retinal + H+ + NADPH + O2 -> 4-oxo-9-cis-retinal + 2 H2O + NADP+  (endoplasmic reticulum)
   Genes: CYP1A2

15. MAR06673
   13-cis-retinal <-> retinal  (endoplasmic reticulum)
   Evidence: PMID 9647871
   MetaNetX MNXR103713

16. MAR06633, EC 1.1.1.1, 1.1.1.105
   NAD+ + retinol -> H+ + NADH + retinal  (endoplasmic reticulum)
   Genes: HSD17B6 or RDH5 or ADHFE1 or SDR16C5 or ADH6 or ADH1A or ADH7 or ADH1B or ADH5 or ADH4 or ADH1C
   KEGG R02124; MetaNetX MNXR103439

17. MAR06636, EC 3.1.1.1, 3.1.1.3
   H2O + retinyl-ester -> H+ + retinol + fatty acid pool  (cytosol)
   Genes: PNPLA4 or LIPE or PNPLA3 or LIPG or AADAC or DAGLA or RBP4 or CES5A or DAGLB or LIPC or CEL or CES3 or CES2 or PNLIP or PNPLA2 or LIPF or PNLIPRP1 or CES1 or PNLIPRP3 or PNLIPRP2 Closed in the default model.

18. MAR06630, EC 1.1.1.300
   NADP+ + retinol -> H+ + NADPH + retinal  (cytosol)
   Genes: RDH11 or DHRS9 or RDH8 or RDH10 or RDH12 or DHRS3
   KEGG R08379; MetaNetX MNXR103440 Closed in the default model.

19. MAR06646, EC 1.2.1.36
   H2O + NAD+ + retinal -> 2 H+ + NADH + retinoate  (cytosol)
   Genes: ALDH1A2 or ALDH1A1
   Rhea 16178, 16177; KEGG R02123; MetaNetX MNXR103412 Closed in the default model.

20. MAR06657, EC 1.14.14.1
   H+ + NADPH + O2 + retinoate -> 18-hydroxy-all-trans-retinoate + H2O + NADP+  (cytosol)
   Genes: CYP3A43 or CYP2D6 or CYP3A5 or CYP2C18 or CYP2E1 or CYP2J2 or CYP19A1 or CYP1B1 or CYP2C9 or CYP2C8 or CYP1A1 or CYP1A2 or CYP4B1 or CYP2U1 or CYP3A4 or CYP3A7 or CYP2C19 or CYP2S1 or CYP4F11 or CYP4Z1 or CYP4F12 or CYP4X1 or CYP4F8 or CYP2B6 or CYP2F1 or CYP2A13 or CYP2A7 or CYP2A6
   Evidence: PMID 12091498, 10823918
   KEGG R08390; MetaNetX MNXR103585

21. MAR06700, EC 1.14.-.-
   H+ + NADPH + O2 + retinoate -> 4-hydroxy-all-trans-retinoate + H2O + NADP+  (cytosol)
   Genes: CYP26A1
   KEGG R08392

22. MAR06702, EC 1.14.-.-
   4-hydroxy-all-trans-retinoate + H+ + NADPH + O2 -> 4-oxo-all-trans-retinoate + 2 H2O + NADP+  (cytosol)
   Genes: CYP26B1

23. MAR08698
   2 H+ + NADPH + retinoate -> H2O + NADP+ + retinal  (cytosol)
   MetaNetX MNXR103413 Closed in the default model.

24. MAR06648, EC 1.14.14.1
   H+ + NADPH + O2 + retinal -> 4-OH-retinal + H2O + NADP+  (cytosol)
   Genes: CYP1A2
   Evidence: PMID 9647871
   MetaNetX MNXR103569

25. MAR06651
   retinal -> 11-cis-retinal  (cytosol)
   Genes: RBP2 or RBP1
   KEGG R02126; MetaNetX MNXR103422 Closed in the default model.

26. MAR06638, EC 1.1.1.105
   11-cis-retinal + H+ + NADH -> 11-cis-retinol + NAD+  (cytosol)
   Genes: HSD17B6 or RDH5 or RDH16 or RLBP1 or DHRS4 or SDR16C5 or DHRS4L2 or RBP3
   Rhea 42063, 42060; KEGG R03048; MetaNetX MNXR107910 Closed in the default model.

27. MAR08711
   11-cis-retinol <-> retinol  (cytosol)
   KEGG R02369; MetaNetX MNXR104002

28. MAR06631, EC 1.1.1.1, 1.1.1.105
   NAD+ + retinol -> H+ + NADH + retinal  (cytosol)
   Genes: HSD17B6 or RDH5 or ADHFE1 or SDR16C5 or ADH6 or ADH1A or ADH7 or ADH1B or ADH5 or ADH4 or ADH1C
   KEGG R02124; MetaNetX MNXR103439 Closed in the default model.

29. MAR06690
   APE + H+ + H2O <-> PE-LD pool + retinal  (cytosol)

30. MAR06691
   A2PE-H2 + H2O <-> APE + H+ + retinal  (cytosol)

31. MAR08702
   9-cis-retinal <-> retinal  (cytosol)
   MetaNetX MNXR103423

32. MAR06634, EC 1.14.-.-
   NADPH + O2 + retinol -> 4-oxoretinol + H+ + H2O + NADP+  (cytosol)
   Genes: CYP26A1

33. MAR06641, EC 1.14.-.-
   H+ + NADPH + O2 + retinol -> 4-hydroxyvitamin A1 + H2O + NADP+  (cytosol)
   Genes: CYP26B1
   Evidence: PMID 9581846
   MetaNetX MNXR103582

34. MAR06643
   retinol -> 9-cis-retinol  (cytosol)
   Genes: RBP2 or RBP1

35. MAR06645
   retinol -> 13-cis-retinol  (cytosol)
   Genes: RBP2 or RBP1 Closed in the default model.

36. MAR08709, EC 1.1.1.105
   11-cis-retinal + H+ + NADPH -> 11-cis-retinol + NADP+  (cytosol)
   Genes: HSD17B6 or RDH5 or RDH16 or RLBP1 or DHRS4 or SDR16C5 or DHRS4L2 or RBP3
   Rhea 54915, 54912; KEGG R08380; MetaNetX MNXR96890 Closed in the default model.

37. MAR08700
   H+ + NADPH + O2 + retinoate -> 4-hydroxyretinoic acid + H2O + NADP+  (cytosol)
   Genes: CYP2J2 or CYP2C9 or CYP2C8
   KEGG R08392; MetaNetX MNXR103421 Closed in the default model.

38. MAR06637, EC 3.1.1.64
   H2O + retinyl-ester -> 11-cis-retinol + H+ + fatty acid pool  (cytosol)
   Genes: RPE65
   KEGG R08388; MetaNetX MNXR111933 Closed in the default model.

39. MAR06642, EC 1.14.-.-
   H+ + NADPH + O2 + retinol -> 4-hydroxyvitamin A1 + H2O + NADP+  (endoplasmic reticulum)
   Genes: CYP26B1
   Evidence: PMID 9581846
   MetaNetX MNXR103582

40. MAR06644, EC 1.1.1.105
   9-cis-retinal + H+ + NADH -> 9-cis-retinol + NAD+  (cytosol)
   Genes: HSD17B6 or RDH5 or RDH16 or RLBP1 or DHRS4 or SDR16C5 or DHRS4L2 or RBP3
   Rhea 42055, 42052; KEGG R08382 Closed in the default model.

41. MAR06653, EC 1.14.14.1
   9-cis-retinal + H+ + NADPH + O2 -> 4-OH-9-cis-retinal + H2O + NADP+  (cytosol)
   Genes: CYP1A2
   Evidence: PMID 9647871
   MetaNetX MNXR103567

42. MAR06655, EC 1.14.14.1
   4-OH-9-cis-retinal + H+ + NADPH + O2 -> 4-oxo-9-cis-retinal + 2 H2O + NADP+  (cytosol)
   Genes: CYP1A2

43. MAR06659
   9-cis-retinoate -> retinoate  (cytosol)
   Evidence: PMID 9647871
   MetaNetX MNXR103714 Closed in the default model.

44. MAR06664, EC 1.14.-.-
   9-cis-retinoate + NADPH + O2 -> 4-oxo-9-cis-retinoate + H+ + H2O + NADP+  (cytosol)
   Genes: CYP26B1
   Evidence: PMID 12091498, 10823918
   MetaNetX MNXR103583

45. MAR06668, EC 2.4.1.17
   4-oxo-9-cis-retinoate + UDP-glucuronate <-> 4-oxo-9-cis-retinoyl-beta-glucuronide + UDP  (cytosol)
   Genes: UGT2B10 or UGT2A3 or UGT2B28 or UGT3A1 or UGT2B4 or UGT1A6 or UGT3A2 or UGT2B7 or UGT2A1 or UGT2B15 or UGT2B17 or UGT2B11 or UGT1A5 or UGT1A9 or UGT1A1 or UGT1A8 or UGT1A10 or UGT1A3 or UGT1A7 or UGT1A4
   Evidence: PMID 8295481

46. MAR06672
   13-cis-retinal -> retinal  (cytosol)
   Evidence: PMID 9647871
   MetaNetX MNXR103713 Closed in the default model.

47. MAR06674, EC 1.2.1.36
   13-cis-retinal + H2O + NAD+ -> 2 H+ + NADH + retinoate  (endoplasmic reticulum)
   Genes: ALDH1A2 or ALDH1A1
   Evidence: PMID 10559215
   MetaNetX MNXR103783 Closed in the default model.

48. MAR06675, EC 1.2.1.36
   13-cis-retinal + H2O + NAD+ -> 13-cis-retinoate + 2 H+ + NADH  (cytosol)
   Genes: ALDH1A2 or ALDH1A1
   Evidence: PMID 10559215, 11007799
   MetaNetX MNXR103414 Closed in the default model.

49. MAR06661
   13-cis-retinoate -> retinoate  (cytosol)
   Genes: GSTM1
   Evidence: PMID 9647871 Closed in the default model.

50. MAR06679, EC 2.4.1.17
   13-cis-retinoate + UDP-glucuronate -> 13-cis-retinoyl-glucuronide + UDP  (cytosol)
   Genes: UGT2B10 or UGT2A3 or UGT2B28 or UGT3A1 or UGT2B4 or UGT1A6 or UGT3A2 or UGT2B7 or UGT2A1 or UGT2B15 or UGT2B17 or UGT2B11 or UGT1A5 or UGT1A9 or UGT1A1 or UGT1A8 or UGT1A10 or UGT1A3 or UGT1A7 or UGT1A4
   Evidence: PMID 10702251

51. MAR06687, EC 1.14.-.-
   13-cis-retinoate + H+ + NADPH + O2 -> 5,8-epoxy-13-cis-retinoate + H2O + NADP+  (cytosol)
   Genes: CYP26B1
   Evidence: PMID 11221542
   MetaNetX MNXR103639

52. MAR08699
   13-cis-retinal + H2O + NADP+ <-> 13-cis-retinoate + 2 H+ + NADPH  (cytosol)
   MetaNetX MNXR103415

53. MAR06676, EC 1.2.1.36
   13-cis-retinal + H2O + NAD+ <-> 13-cis-retinoate + 2 H+ + NADH  (endoplasmic reticulum)
   Genes: ALDH1A2 or ALDH1A1
   Evidence: PMID 10559215, 11007799
   MetaNetX MNXR103414

54. MAR06662
   13-cis-retinoate -> retinoate  (endoplasmic reticulum)
   Evidence: PMID 9647871
   MetaNetX MNXR103424 Closed in the default model.

55. MAR06680, EC 2.4.1.17
   13-cis-retinoate + UDP-glucuronate -> 13-cis-retinoyl-beta-D-glucuronide + UDP  (endoplasmic reticulum)
   Genes: UGT2B10 or UGT2A3 or UGT2B28 or UGT3A1 or UGT2B4 or UGT1A6 or UGT3A2 or UGT2B7 or UGT2A1 or UGT2B15 or UGT2B17 or UGT2B11 or UGT1A5 or UGT1A9 or UGT1A1 or UGT1A8 or UGT1A10 or UGT1A3 or UGT1A7 or UGT1A4
   Evidence: PMID 10702251

56. MAR06682, EC 1.14.-.-
   13-cis-retinoate + H+ + NADPH + O2 -> 4-oxo-13-cis-retinoate + H2O + NADP+  (endoplasmic reticulum)
   Genes: CYP26B1
   Evidence: PMID 12091498, 10823918
   MetaNetX MNXR103584

57. MAR08717, EC 2.4.1.17
   13-cis-retinoate + UDP-glucuronate -> 13-cis-retinoyl-glucuronide + UDP  (endoplasmic reticulum)
   Genes: UGT1A1 or UGT1A8 or UGT1A10
   MetaNetX MNXR105101 Closed in the default model.

58. MAR06677, EC 1.14.-.-
   13-cis-retinal + H+ + NADPH + O2 -> 4-OH-13-cis-retinal + H2O + NADP+  (cytosol)
   Genes: CYP26A1
   Evidence: PMID 9647871
   MetaNetX MNXR103566

59. MAR06678, EC 1.14.-.-
   13-cis-retinal + H+ + NADPH + O2 -> 4-OH-13-cis-retinal + H2O + NADP+  (endoplasmic reticulum)
   Genes: CYP26A1
   Evidence: PMID 9647871
   MetaNetX MNXR103566

60. MAR06692
   A2PE-H2 + FAD <-> A2PE + FADH2  (cytosol)

61. MAR06693
   A2PE + H2O <-> H+ + N-retinylidene-N-retinylethanolamine + phosphatidate-LD-PE pool  (cytosol)

62. MAR08697, EC 3.1.6.14
   beta-carotene + O2 -> 2 retinal  (cytosol)
   Genes: BCO1
   KEGG R00032; MetaNetX MNXR96222

63. MAR08710, EC 1.1.1.315
   13-cis-retinal + H+ + NADH -> 13-cis-retinol + NAD+  (cytosol)
   Genes: RDH5
   Rhea 42059, 42056; MetaNetX MNXR103443 Closed in the default model.